ecKmarx (ecModels, model): Toluene degradation
Organism: an organism that the file does not name
6 reactions and 2 genes.

reaction | equation | compartment | EC | gene rule | PMID
(3S)-3-Hydroxyacyl-CoA:NAD+ oxidoreductase (arm) | (hydroxymethylphenyl)succinyl-CoA + NAD -> pmet_r_1081 | cytoplasm | - | FOX2 or KLMA_30357 | -
(3S)-3-Hydroxyacyl-CoA:NAD+ oxidoreductase (No1) | 9.8155e-07 prot_W0TJE4 + pmet_r_1081 -> benzoylsuccinyl-CoA + H+ + NADH | cytoplasm | - | FOX2 | -
(3S)-3-Hydroxyacyl-CoA:NAD+ oxidoreductase (reversible) (arm) | benzoylsuccinyl-CoA + H+ + NADH -> pmet_r_1081_REV | cytoplasm | - | FOX2 or KLMA_30357 | -
(3S)-3-Hydroxyacyl-CoA:NAD+ oxidoreductase (reversible) (No1) | 1.5347e-05 prot_W0TJE4 + pmet_r_1081_REV -> (hydroxymethylphenyl)succinyl-CoA + NAD | cytoplasm | - | FOX2 | -
(3S)-3-Hydroxyacyl-CoA:NAD+ oxidoreductase (reversible) (No2) | 1.5347e-05 prot_W0T7P9 + pmet_r_1081_REV -> (hydroxymethylphenyl)succinyl-CoA + NAD | cytoplasm | - | KLMA_30357 | -
(3S)-3-Hydroxyacyl-CoA:NAD+ oxidoreductase (No2) | 9.8155e-07 prot_W0T7P9 + pmet_r_1081 -> benzoylsuccinyl-CoA + H+ + NADH | cytoplasm | - | KLMA_30357 | -

Genes: FOX2, KLMA_30357